818.0 (lanl/friendlyNets): Histidine metabolism
Organism: Bacteroides thetaiotaomicron
14 reactions and 12 genes.
The model file names no subsystems; reactions are grouped by the subsystem or pathway that their identifiers have in BiGG, VMH, KEGG or MetaCyc, so a group may be only a fragment of its pathway.

- L-histidinol-phosphate + 2-Oxoglutarate <-> imidazole acetol-phosphate + L-Glutamate in the cytosol. 5-Amino-2-oxopentanoate:2-oxoglutarate aminotransferase (EC 2.6.1.9), encoded by WP_016267970.1.
- L-Glutamate + 5-Formiminotetrahydrofolate <-> Tetrahydrofolate + N-Formimino-L-glutamate in the cytosol. 5-Formiminotetrahydrofolate:L-glutamate N-formiminotransferase (EC 2.1.2.5), encoded by WP_008762058.1 or WP_008762058.1.
- ATP + PRPP -> Phosphoribosyl-ATP + PPi + H+ in the cytosol. 1-(5-phospho-D-ribosyl)-ATP:diphosphate phospho-alpha-D-ribosyl-transferase (EC 2.4.2.17), encoded by hisG [WP_008760516.1].
- H2O + Phosphoribosyl-ATP -> PPi + 2 H+ + Phosphoribosyl-AMP in the cytosol. Phosphoribosyl-ATP pyrophosphohydrolase (EC 3.6.1.31), encoded by hisIE [WP_008762399.1].
- Phosphoribosyl-AMP + H2O <-> phosphoribosylformiminoaicar-phosphate in the cytosol. 1-(5-phospho-D-ribosyl)-AMP 1,6-hydrolase (EC 3.5.4.19), encoded by hisIE [WP_008762399.1].
- H+ + phosphoribosylformiminoaicar-phosphate <-> phosphoribulosylformimino-AICAR-phosphate in the cytosol. N-(5'-Phospho-D-ribosylformimino)-5-amino-1- (5''-phospho-D-ribosyl)-4-imidazolecarboxamide ketol-isomerase (EC 5.3.1.16), encoded by hisA [WP_008764911.1].
- L-Glutamine + phosphoribulosylformimino-AICAR-phosphate -> D-erythro-imidazol-glycerol-phosphate + L-Glutamate + 2 H+ + AICAR in the cytosol. Imidazole-glycerol-3-phosphate synthase (EC 2.4.2.-, 4.1.3.-, 4.3.2.10), encoded by WP_016267206.1 or hisF [WP_008762398.1].
- D-erythro-imidazol-glycerol-phosphate -> H2O + imidazole acetol-phosphate in the cytosol. D-erythro-1-(Imidazol-4-yl)glycerol 3-phosphate hydro-lyase (EC 4.2.1.19), encoded by WP_048692577.1.
- H2O + L-histidinol-phosphate -> L-Histidinol + Phosphate in the cytosol. L-Histidinol-phosphate phosphohydrolase (EC 3.1.3.15), encoded by WP_048692577.1.
- NAD + L-Histidinol <-> L-Histidinal + NADH + H+ in the cytosol. L-Histidinol:NAD+ oxidoreductase (EC 1.1.1.23), encoded by hisD [WP_008766232.1].
- H2O + NAD + L-Histidinal -> NADH + 2 H+ + L-Histidine in the cytosol. L-Histidinal:NAD+ oxidoreductase (EC 1.1.1.23), encoded by hisD [WP_008766232.1].
- L-Histidine -> Urocanate + NH3 in the cytosol. L-histidine ammonia-lyase (urocanate-forming) (EC 4.3.1.3), encoded by WP_008762061.1.
- H+ + 4-Imidazolone-5-propanoate <-> H2O + Urocanate in the cytosol. 4,5-Dihydro-4-oxo-5-imidazolepropanoate hydro-lyase (EC 4.2.1.49), encoded by WP_048697662.1.
- 4-Imidazolone-5-propanoate + H2O + H+ -> N-Formimino-L-glutamate in the cytosol. 4-imidazolone-5-propanoate amidohydrolase (EC 3.5.2.7), encoded by WP_010535552.1.

Genes: WP_016267970.1, WP_008762061.1, hisG, WP_048692577.1, hisD, hisIE, hisA, WP_010535552.1, WP_016267206.1, hisF, WP_048697662.1, WP_008762058.1